Pathway: Metabolic pathways - Psychromonas ingrahamii (part 3 of 8)
KEGG pathway pin01100
Organism: Psychromonas ingrahamii (Prokaryotes > Bacteria > other Gammaproteobacteria > Psychromonas)
Projected from a reference pathway through KEGG orthologs, so not all of it need apply to this organism.

## Pyridoxal phosphate biosynthesis, erythrose-4P => pyridoxal-P (module M00124, complete in this genome)
6. 3-Amino-2-oxopropyl phosphate <=> Pyridoxine phosphate. 3-Amino-2-oxopropyl phosphate + 1-Deoxy-D-xylulose 5-phosphate <=> Pyridoxine phosphate + Orthophosphate + 2 H2O (R05838, EC 2.6.99.2). Catalysed by pyridoxine 5-phosphate synthase: Ping_0643.
7. Pyridoxine phosphate <=> Pyridoxal phosphate. Pyridoxine phosphate + Oxygen <=> Hydrogen peroxide + Pyridoxal phosphate (R00278, EC 1.4.3.5). Catalysed by pyridoxamine 5'-phosphate oxidase: Ping_1481.

## UDP-MurNAc biosynthesis, Fru-6P => UDP-MurNAc (module M00995, complete in this genome)
1. D-Fructose 6-phosphate <=> D-Glucosamine 6-phosphate. L-Glutamine + D-Fructose 6-phosphate <=> L-Glutamate + D-Glucosamine 6-phosphate (R00768, EC 2.6.1.16). Catalysed by glutamine---fructose-6-phosphate transaminase (isomerizing): Ping_0085.
2. D-Glucosamine 6-phosphate <=> alpha-D-Glucosamine 1-phosphate. alpha-D-Glucosamine 1-phosphate <=> D-Glucosamine 6-phosphate (R02060, EC 5.4.2.10). Catalysed by phosphoglucosamine mutase: Ping_0813.
3. alpha-D-Glucosamine 1-phosphate <=> N-Acetyl-alpha-D-glucosamine 1-phosphate. Acetyl-CoA + alpha-D-Glucosamine 1-phosphate <=> CoA + N-Acetyl-alpha-D-glucosamine 1-phosphate (R05332, EC 2.3.1.157). Catalysed by bifunctional UDP-N-acetylglucosamine pyrophosphorylase / glucosamine-1-phosphate N-acetyltransferase: Ping_3204.
4. N-Acetyl-alpha-D-glucosamine 1-phosphate <=> UDP-N-acetyl-alpha-D-glucosamine. UTP + N-Acetyl-alpha-D-glucosamine 1-phosphate <=> Diphosphate + UDP-N-acetyl-alpha-D-glucosamine (R00416, EC 2.7.7.23). Catalysed by bifunctional UDP-N-acetylglucosamine pyrophosphorylase / glucosamine-1-phosphate N-acetyltransferase: Ping_3204.
5. UDP-N-acetyl-alpha-D-glucosamine <=> UDP-N-acetyl-3-(1-carboxyvinyl)-D-glucosamine. Phosphoenolpyruvate + UDP-N-acetyl-alpha-D-glucosamine <=> UDP-N-acetyl-3-(1-carboxyvinyl)-D-glucosamine + Orthophosphate (R00660, EC 2.5.1.7). Catalysed by UDP-N-acetylglucosamine 1-carboxyvinyltransferase: Ping_2881.
6. UDP-N-acetyl-3-(1-carboxyvinyl)-D-glucosamine <=> UDP-N-acetylmuramate. UDP-N-acetylmuramate + NAD+ <=> UDP-N-acetyl-3-(1-carboxyvinyl)-D-glucosamine + NADH + H+ (R03191, EC 1.3.1.98). Catalysed by UDP-N-acetylmuramate dehydrogenase: Ping_0218. Alternatively: UDP-N-acetylmuramate + NADP+ <=> UDP-N-acetyl-3-(1-carboxyvinyl)-D-glucosamine + NADPH + H+ (R03192, EC 1.3.1.98). Catalysed by UDP-N-acetylmuramate dehydrogenase: Ping_0218.

## Tryptophan biosynthesis, chorismate => tryptophan (module M00023, complete in this genome)
1. Chorismate <=> Anthranilate. Chorismate + Ammonia <=> Anthranilate + Pyruvate + H2O (R00985, EC 4.1.3.27). Catalysed by anthranilate synthase component I: Ping_1060; anthranilate synthase component II: Ping_1059. Alternatively: Chorismate + L-Glutamine <=> Anthranilate + Pyruvate + L-Glutamate (R00986, EC 4.1.3.27). Catalysed by anthranilate synthase component I: Ping_1060; anthranilate synthase component II: Ping_1059.
2. Anthranilate <=> N-(5-Phospho-D-ribosyl)anthranilate. N-(5-Phospho-D-ribosyl)anthranilate + Diphosphate <=> Anthranilate + 5-Phospho-alpha-D-ribose 1-diphosphate (R01073, EC 2.4.2.18). Catalysed by anthranilate phosphoribosyltransferase: Ping_1058.
3. N-(5-Phospho-D-ribosyl)anthranilate <=> 1-(2-Carboxyphenylamino)-1-deoxy-D-ribulose 5-phosphate (R03509, EC 5.3.1.24). Catalysed by indole-3-glycerol phosphate synthase / phosphoribosylanthranilate isomerase: Ping_1057.
4. 1-(2-Carboxyphenylamino)-1-deoxy-D-ribulose 5-phosphate <=> Indoleglycerol phosphate. 1-(2-Carboxyphenylamino)-1-deoxy-D-ribulose 5-phosphate <=> Indoleglycerol phosphate + CO2 + H2O (R03508, EC 4.1.1.48). Catalysed by indole-3-glycerol phosphate synthase / phosphoribosylanthranilate isomerase: Ping_1057.
5. Indoleglycerol phosphate <=> L-Tryptophan. L-Serine + Indoleglycerol phosphate <=> L-Tryptophan + D-Glyceraldehyde 3-phosphate + H2O (R02722, EC 4.2.1.20). Catalysed by tryptophan synthase alpha chain: Ping_1055; tryptophan synthase beta chain: Ping_1056.

## De novo pyrimidine biosynthesis, glutamine (+ PRPP) => UMP (module M00051, complete in this genome)
1. L-Glutamine <=> Carbamoyl phosphate. 2 ATP + L-Glutamine + HCO3- + H2O <=> 2 ADP + Orthophosphate + L-Glutamate + Carbamoyl phosphate (R00575, EC 6.3.5.5). Catalysed by carbamoyl-phosphate synthase large subunit: Ping_0897; carbamoyl-phosphate synthase small subunit: Ping_0896.
2. Carbamoyl phosphate <=> N-Carbamoyl-L-aspartate. Carbamoyl phosphate + L-Aspartate <=> Orthophosphate + N-Carbamoyl-L-aspartate (R01397, EC 2.1.3.2). Catalysed by aspartate carbamoyltransferase catalytic subunit: Ping_3294; aspartate carbamoyltransferase regulatory subunit: Ping_3295.
3. N-Carbamoyl-L-aspartate <=> (S)-Dihydroorotate. (S)-Dihydroorotate + H2O <=> N-Carbamoyl-L-aspartate (R01993, EC 3.5.2.3). Catalysed by dihydroorotase: Ping_2294.
4. (S)-Dihydroorotate <=> Orotate. (S)-Dihydroorotate + Quinone <=> Orotate + Hydroquinone (R01868, EC 1.3.5.2). Catalysed by dihydroorotate dehydrogenase: Ping_2299.
5. Orotate + 5-Phospho-alpha-D-ribose 1-diphosphate <=> Orotidine 5'-phosphate. Orotidine 5'-phosphate + Diphosphate <=> Orotate + 5-Phospho-alpha-D-ribose 1-diphosphate (R01870, EC 2.4.2.10). Catalysed by orotate phosphoribosyltransferase: Ping_3478.
6. Orotidine 5'-phosphate <=> UMP. Orotidine 5'-phosphate <=> UMP + CO2 (R00965, EC 4.1.1.23). Catalysed by orotidine-5'-phosphate decarboxylase: Ping_3009.

## Glyoxylate cycle (module M00012, complete in this genome)
1. Acetyl-CoA + Oxaloacetate <=> Citrate. Reaction R00351 (Ping_2257, Ping_2617, Ping_1868), as in step 1 of module M00009.
2. Citrate <=> cis-Aconitate. Reaction R01325 (Ping_2120, Ping_2899), as in step 2 of module M00009.
3. cis-Aconitate <=> Isocitrate. Reaction R01900 (Ping_2120, Ping_2899), as in step 2 of module M00009.
4. Isocitrate <=> Glyoxylate. Isocitrate <=> Succinate + Glyoxylate (R00479, EC 4.1.3.1). Catalysed by isocitrate/methylisocitrate lyase: Ping_0304.
5. Acetyl-CoA + Glyoxylate <=> (S)-Malate. (S)-Malate + CoA <=> Acetyl-CoA + H2O + Glyoxylate (R00472, EC 2.3.3.9). Catalysed by malate synthase: Ping_0303.
6. (S)-Malate <=> Oxaloacetate. Reaction R00342 (Ping_0297), as in step 10 of module M00009.

## Threonine biosynthesis, aspartate => homoserine => threonine (module M00018, complete in this genome)
1. L-Aspartate <=> 4-Phospho-L-aspartate. Reaction R00480 (Ping_3379, Ping_1275), as in step 1 of module M00016.
2. 4-Phospho-L-aspartate <=> L-Aspartate 4-semialdehyde. Reaction R02291 (Ping_1993, Ping_3206), as in step 2 of module M00016.
3. L-Aspartate 4-semialdehyde <=> L-Homoserine. L-Homoserine + NAD+ <=> L-Aspartate 4-semialdehyde + NADH + H+ (R01773, EC 1.1.1.3). Catalysed by bifunctional aspartokinase / homoserine dehydrogenase 1: Ping_1275. Alternatively: L-Homoserine + NADP+ <=> L-Aspartate 4-semialdehyde + NADPH + H+ (R01775, EC 1.1.1.3). Catalysed by bifunctional aspartokinase / homoserine dehydrogenase 1: Ping_1275.
4. L-Homoserine <=> O-Phospho-L-homoserine. ATP + L-Homoserine <=> ADP + O-Phospho-L-homoserine (R01771, EC 2.7.1.39). Catalysed by homoserine kinase: Ping_1276.
5. O-Phospho-L-homoserine <=> L-Threonine. O-Phospho-L-homoserine + H2O <=> L-Threonine + Orthophosphate (R01466, EC 4.2.3.1). Catalysed by threonine synthase: Ping_1277.

## Pyrimidine deoxyribonucleotide biosynthesis, UDP => dTTP (module M00938, complete in this genome)
1. UDP <=> dUDP. Reaction R02018 (Ping_1112, Ping_1109), as in step 7 of module M00053.
2. dUDP <=> dUTP. Reaction R02331 (Ping_3326), as in step 8 of module M00053.
3. dUTP <=> dUMP. dUTP + H2O <=> dUMP + Diphosphate (R02100, EC 3.6.1.23). Catalysed by dUTP diphosphatase: Ping_0058.
4. dUMP <=> dTMP. dUMP + 5,10-Methylenetetrahydrofolate <=> Dihydrofolate + dTMP (R02101, EC 2.1.1.45). Catalysed by thymidylate synthase: Ping_0506.
5. dTMP <=> dTDP. ATP + dTMP <=> ADP + dTDP (R02094, EC 2.7.4.9). Catalysed by dTMP kinase: Ping_1094.
6. dTDP <=> dTTP. ATP + dTDP <=> ADP + dTTP (R02093, EC 2.7.4.6). Catalysed by nucleoside-diphosphate kinase: Ping_3326.

## CDP-Tyv biosynthesis, Glc-1P => CDP-Par => CDP-Tyv (module M01029, complete in this genome)
1. D-Glucose 1-phosphate <=> CDP-glucose. CTP + D-Glucose 1-phosphate <=> Diphosphate + CDP-glucose (R00956, EC 2.7.7.33). Catalysed by glucose-1-phosphate cytidylyltransferase: Ping_0773.
2. CDP-glucose <=> CDP-4-dehydro-6-deoxy-D-glucose. CDP-glucose <=> CDP-4-dehydro-6-deoxy-D-glucose + H2O (R02426, EC 4.2.1.45). Catalysed by CDP-glucose 4,6-dehydratase: Ping_0774.
3. CDP-4-dehydro-6-deoxy-D-glucose <=> CDP-4-dehydro-3,6-dideoxy-D-glucose. CDP-4-dehydro-3,6-dideoxy-D-glucose + NAD+ + H2O <=> CDP-4-dehydro-6-deoxy-D-glucose + NADH + H+ (R03391, EC 1.17.1.1). Catalysed by CDP-4-dehydro-6-deoxyglucose reductase, E3: Ping_0772; CDP-4-dehydro-6-deoxyglucose reductase, E1: Ping_0775. Alternatively: CDP-4-dehydro-3,6-dideoxy-D-glucose + NADP+ + H2O <=> CDP-4-dehydro-6-deoxy-D-glucose + NADPH + H+ (R03392, EC 1.17.1.1). Catalysed by CDP-4-dehydro-6-deoxyglucose reductase, E3: Ping_0772; CDP-4-dehydro-6-deoxyglucose reductase, E1: Ping_0775.
4. CDP-4-dehydro-3,6-dideoxy-D-glucose <=> CDP-3,6-dideoxy-D-glucose. CDP-3,6-dideoxy-D-glucose + NADP+ <=> CDP-4-dehydro-3,6-dideoxy-D-glucose + NADPH + H+ (R04265, EC 1.1.1.342). Catalysed by CDP-paratose synthetase: Ping_0776.
5. CDP-3,6-dideoxy-D-glucose <=> CDP-3,6-dideoxy-D-mannose (R04266, EC 5.1.3.10). Catalysed by CDP-paratose 2-epimerase: Ping_0777.

## Ornithine biosynthesis, glutamate => ornithine (module M00028, complete in this genome)
1. L-Glutamate <=> N-Acetyl-L-glutamate. Acetyl-CoA + L-Glutamate <=> CoA + N-Acetyl-L-glutamate (R00259, EC 2.3.1.1). Catalysed by argininosuccinate lyase / amino-acid N-acetyltransferase: Ping_0232; amino-acid N-acetyltransferase: Ping_0872.
2. N-Acetyl-L-glutamate <=> N-Acetyl-L-glutamate 5-phosphate. ATP + N-Acetyl-L-glutamate <=> ADP + N-Acetyl-L-glutamate 5-phosphate (R02649, EC 2.7.2.8). Catalysed by acetylglutamate kinase: Ping_0229.
3. N-Acetyl-L-glutamate 5-phosphate <=> N-Acetyl-L-glutamate 5-semialdehyde. N-Acetyl-L-glutamate 5-semialdehyde + Orthophosphate + NADP+ <=> N-Acetyl-L-glutamate 5-phosphate + NADPH + H+ (R03443, EC 1.2.1.38). Catalysed by N-acetyl-gamma-glutamyl-phosphate reductase: Ping_0228.
4. N-Acetyl-L-glutamate 5-semialdehyde <=> N-Acetylornithine. N-Acetylornithine + 2-Oxoglutarate <=> N-Acetyl-L-glutamate 5-semialdehyde + L-Glutamate (R02283, EC 2.6.1.11). Catalysed by acetylornithine/N-succinyldiaminopimelate aminotransferase: Ping_3616.
5. N-Acetylornithine <=> L-Ornithine. N-Acetylornithine + H2O <=> Acetate + L-Ornithine (R00669, EC 3.5.1.16). Catalysed by acetylornithine deacetylase: Ping_0227.

## Guanine ribonucleotide biosynthesis, IMP => GDP,GTP (module M00050, complete in this genome)
1. IMP <=> Xanthosine 5'-phosphate. IMP + NAD+ + H2O <=> Xanthosine 5'-phosphate + NADH + H+ (R01130, EC 1.1.1.205). Catalysed by IMP dehydrogenase: Ping_2950.
2. Xanthosine 5'-phosphate <=> GMP. ATP + Xanthosine 5'-phosphate + Ammonia <=> AMP + Diphosphate + GMP (R01230, EC 6.3.5.2). Catalysed by GMP synthase (glutamine-hydrolysing): Ping_2949. Alternatively: ATP + Xanthosine 5'-phosphate + L-Glutamine + H2O <=> AMP + Diphosphate + GMP + L-Glutamate (R01231, EC 6.3.5.2). Catalysed by GMP synthase (glutamine-hydrolysing): Ping_2949.
3. GMP <=> GDP. ATP + GMP <=> ADP + GDP (R00332, EC 2.7.4.8). Catalysed by guanylate kinase: Ping_3623.
4. GDP <=> GTP. ATP + GDP <=> ADP + GTP (R00330, EC 2.7.4.6). Catalysed by nucleoside-diphosphate kinase: Ping_3326.

## Pyrimidine ribonucleotide biosynthesis, UMP => UDP/UTP,CDP/CTP (module M00052, complete in this genome)
1. UMP <=> UDP. ATP + UMP <=> ADP + UDP (R00158, EC 2.7.4.22). Catalysed by uridylate kinase: Ping_2974.
2. UDP <=> UTP. ATP + UDP <=> ADP + UTP (R00156, EC 2.7.4.6). Catalysed by nucleoside-diphosphate kinase: Ping_3326.
3. UTP <=> CTP. ATP + UTP + Ammonia <=> ADP + Orthophosphate + CTP (R00571, EC 6.3.4.2). Catalysed by CTP synthase: Ping_0668. Alternatively: ATP + UTP + L-Glutamine + H2O <=> ADP + Orthophosphate + CTP + L-Glutamate (R00573, EC 6.3.4.2). Catalysed by CTP synthase: Ping_0668.
4. CTP <=> CDP. ATP + CDP <=> ADP + CTP (R00570, EC 2.7.4.6). Catalysed by nucleoside-diphosphate kinase: Ping_3326.

## Glucuronate degradation, glucuronate => pyruvate + glyceraldehyde-3P (module M00061, complete in this genome)
1. D-Glucuronate <=> D-Fructuronate (R01482, EC 5.3.1.12). Catalysed by glucuronate isomerase: Ping_0131.
2. D-Fructuronate <=> D-Mannonate. D-Mannonate + NAD+ <=> D-Fructuronate + NADH + H+ (R02454, EC 1.1.1.57). Catalysed by fructuronate reductase: Ping_0132.
3. D-Mannonate <=> 2-Dehydro-3-deoxy-D-gluconate. D-Mannonate <=> 2-Dehydro-3-deoxy-D-gluconate + H2O (R05606, EC 4.2.1.8). Catalysed by mannonate dehydratase: Ping_0136.
4. 2-Dehydro-3-deoxy-D-gluconate <=> 2-Dehydro-3-deoxy-6-phospho-D-gluconate. ATP + 2-Dehydro-3-deoxy-D-gluconate <=> ADP + 2-Dehydro-3-deoxy-6-phospho-D-gluconate (R01541, EC 2.7.1.45). Catalysed by 2-dehydro-3-deoxygluconokinase: Ping_0130.
5. 2-Dehydro-3-deoxy-6-phospho-D-gluconate <=> Pyruvate + D-Glyceraldehyde 3-phosphate. 2-Dehydro-3-deoxy-6-phospho-D-gluconate <=> D-Glyceraldehyde 3-phosphate + Pyruvate (R05605, EC 4.1.2.14). Catalysed by 2-dehydro-3-deoxyphosphogluconate aldolase / (4S)-4-hydroxy-2-oxoglutarate aldolase: Ping_0129, Ping_2930.

## ADP-LDmanHep biosynthesis, sedoheptulose-7P => ADP-LDmanHep (module M00064, complete in this genome)
1. Sedoheptulose 7-phosphate <=> D-glycero-beta-D-manno-Heptose 7-phosphate (R05645, EC 5.3.1.28). Catalysed by D-sedoheptulose 7-phosphate isomerase: Ping_1335.
2. D-glycero-beta-D-manno-Heptose 7-phosphate <=> D-glycero-beta-D-manno-Heptose 1,7-bisphosphate. ATP + D-glycero-beta-D-manno-Heptose 7-phosphate <=> ADP + D-glycero-beta-D-manno-Heptose 1,7-bisphosphate (R05646, EC 2.7.1.167). Catalysed by D-beta-D-heptose 7-phosphate kinase / D-beta-D-heptose 1-phosphate adenosyltransferase: Ping_3361.
3. D-glycero-beta-D-manno-Heptose 1,7-bisphosphate <=> D-glycero-beta-D-manno-Heptose 1-phosphate. D-glycero-beta-D-manno-Heptose 1,7-bisphosphate + H2O <=> D-glycero-beta-D-manno-Heptose 1-phosphate + Orthophosphate (R05647, EC 3.1.3.82). Catalysed by D-glycero-D-manno-heptose 1,7-bisphosphate phosphatase: Ping_3285.
4. D-glycero-beta-D-manno-Heptose 1-phosphate <=> ADP-D-glycero-beta-D-manno-heptose. ATP + D-glycero-beta-D-manno-Heptose 1-phosphate <=> Diphosphate + ADP-D-glycero-beta-D-manno-heptose (R05644, EC 2.7.7.70). Catalysed by D-beta-D-heptose 7-phosphate kinase / D-beta-D-heptose 1-phosphate adenosyltransferase: Ping_3361.
5. ADP-D-glycero-beta-D-manno-heptose <=> ADP-L-glycero-beta-D-manno-heptose (R05176, EC 5.1.3.20). Catalysed by ADP-L-glycero-D-manno-heptose 6-epimerase: Ping_0335.

## NAD biosynthesis, aspartate => quinolinate => NAD (module M00115, complete in this genome)
1. L-Aspartate <=> Iminoaspartate. L-Aspartate + Oxygen <=> Iminoaspartate + Hydrogen peroxide (R00481, EC 1.4.3.16). Catalysed by L-aspartate oxidase: Ping_0064.
2. Iminoaspartate <=> Quinolinate. Quinolinate + 2 H2O + Orthophosphate <=> Iminoaspartate + Glycerone phosphate (R04292, EC 2.5.1.72). Catalysed by quinolinate synthase: Ping_0730.
3. Quinolinate <=> Nicotinate D-ribonucleotide. Nicotinate D-ribonucleotide + Diphosphate + CO2 <=> Quinolinate + 5-Phospho-alpha-D-ribose 1-diphosphate (R03348, EC 2.4.2.19). Catalysed by nicotinate-nucleotide pyrophosphorylase (carboxylating): Ping_1158.
4. Nicotinate D-ribonucleotide <=> Deamino-NAD+. ATP + Nicotinate D-ribonucleotide <=> Diphosphate + Deamino-NAD+ (R03005, EC 2.7.7.18). Catalysed by nicotinate-nucleotide adenylyltransferase: Ping_1188.
5. Deamino-NAD+ <=> NAD+. ATP + Deamino-NAD+ + Ammonia <=> AMP + Diphosphate + NAD+ (R00189, EC 6.3.1.5). Catalysed by NAD+ synthase: Ping_3205.

## Pantothenate biosynthesis, valine/L-aspartate => pantothenate (module M00119, complete in this genome)
1. L-Valine <=> 3-Methyl-2-oxobutanoic acid. Reaction R01214 (Ping_2596), as in step 5 of module M00019.
2. 3-Methyl-2-oxobutanoic acid <=> 2-Dehydropantoate. 5,10-Methylenetetrahydrofolate + 3-Methyl-2-oxobutanoic acid + H2O <=> Tetrahydrofolate + 2-Dehydropantoate (R01226, EC 2.1.2.11). Catalysed by 3-methyl-2-oxobutanoate hydroxymethyltransferase: Ping_0580.
3. 2-Dehydropantoate <=> (R)-Pantoate. (R)-Pantoate + NADP+ <=> 2-Dehydropantoate + NADPH + H+ (R02472, EC 1.1.1.169). Catalysed by 2-dehydropantoate 2-reductase: Ping_2262.
4. New starting compound: L-Aspartate <=> beta-Alanine. L-Aspartate <=> beta-Alanine + CO2 (R00489, EC 4.1.1.11). Catalysed by aspartate 1-decarboxylase: Ping_0578.
5. (R)-Pantoate + beta-Alanine <=> Pantothenate. ATP + (R)-Pantoate + beta-Alanine <=> AMP + Diphosphate + Pantothenate (R02473, EC 6.3.2.1). Catalysed by pantoate--beta-alanine ligase: Ping_0579.

## Coenzyme A biosynthesis, pantothenate => CoA (module M00120, complete in this genome)
1. Pantothenate <=> D-4'-Phosphopantothenate. ATP + Pantothenate <=> ADP + D-4'-Phosphopantothenate (R03018, EC 2.7.1.33). Catalysed by type I pantothenate kinase: Ping_3622.
2. D-4'-Phosphopantothenate <=> (R)-4'-Phosphopantothenoyl-L-cysteine. CTP + D-4'-Phosphopantothenate + L-Cysteine <=> CMP + Diphosphate + (R)-4'-Phosphopantothenoyl-L-cysteine (R04231, EC 6.3.2.5). Catalysed by phosphopantothenoylcysteine decarboxylase / phosphopantothenate---cysteine ligase: Ping_0057.
3. (R)-4'-Phosphopantothenoyl-L-cysteine <=> Pantetheine 4'-phosphate. (R)-4'-Phosphopantothenoyl-L-cysteine <=> Pantetheine 4'-phosphate + CO2 (R03269, EC 4.1.1.36). Catalysed by phosphopantothenoylcysteine decarboxylase / phosphopantothenate---cysteine ligase: Ping_0057.
4. Pantetheine 4'-phosphate <=> Dephospho-CoA. ATP + Pantetheine 4'-phosphate <=> Diphosphate + Dephospho-CoA (R03035, EC 2.7.7.3). Catalysed by pantetheine-phosphate adenylyltransferase: Ping_0043.
5. Dephospho-CoA <=> CoA. ATP + Dephospho-CoA <=> ADP + CoA (R00130, EC 2.7.1.24). Catalysed by dephospho-CoA kinase: Ping_1159.

## Biotin biosynthesis, pimeloyl-ACP/CoA => biotin (module M00123, complete in this genome)
1. Pimeloyl-[acyl-carrier protein] <=> 8-Amino-7-oxononanoate. Pimeloyl-[acyl-carrier protein] + L-Alanine <=> 8-Amino-7-oxononanoate + Acyl-carrier protein + CO2 (R10124, EC 2.3.1.47). Catalysed by 8-amino-7-oxononanoate synthase: Ping_1923.
2. New starting compound: Pimeloyl-CoA <=> 8-Amino-7-oxononanoate. Pimeloyl-CoA + L-Alanine <=> 8-Amino-7-oxononanoate + CoA + CO2 (R03210, EC 2.3.1.47). Catalysed by 8-amino-7-oxononanoate synthase: Ping_1923.
3. 8-Amino-7-oxononanoate <=> 7,8-Diaminononanoate. S-Adenosyl-L-methionine + 8-Amino-7-oxononanoate <=> S-Adenosyl-4-methylthio-2-oxobutanoate + 7,8-Diaminononanoate (R03231, EC 2.6.1.62). Catalysed by adenosylmethionine---8-amino-7-oxononanoate aminotransferase: Ping_1925.
4. 7,8-Diaminononanoate <=> Dethiobiotin. ATP + 7,8-Diaminononanoate + CO2 <=> ADP + Orthophosphate + Dethiobiotin (R03182, EC 6.3.3.3). Catalysed by dethiobiotin synthetase: Ping_1921.
5. Dethiobiotin <=> Biotin. Dethiobiotin + Sulfur donor + 2 S-Adenosyl-L-methionine + 2 e- + 2 H+ <=> Biotin + 2 L-Methionine + 2 5'-Deoxyadenosine (R01078, EC 2.8.1.6). Catalysed by biotin synthase: Ping_1924.

## Molybdenum cofactor biosynthesis, GTP => molybdenum cofactor (module M00880, complete in this genome)
1. GTP <=> (8S)-3',8-Cyclo-7,8-dihydroguanosine 5'-triphosphate. GTP + S-Adenosyl-L-methionine + Reduced acceptor <=> (8S)-3',8-Cyclo-7,8-dihydroguanosine 5'-triphosphate + 5'-Deoxyadenosine + L-Methionine + Acceptor (R09394, EC 4.1.99.22). Catalysed by GTP 3',8-cyclase: Ping_2177.
2. (8S)-3',8-Cyclo-7,8-dihydroguanosine 5'-triphosphate <=> Precursor Z. (8S)-3',8-Cyclo-7,8-dihydroguanosine 5'-triphosphate + H2O <=> Precursor Z + Diphosphate (R11372, EC 4.6.1.17). Catalysed by cyclic pyranopterin monophosphate synthase: Ping_2169.
3. Precursor Z <=> Molybdopterin. Precursor Z + 2 Thiocarboxy-[sulfur-carrier protein] <=> Molybdopterin + 2 Sulfur-carrier protein (R09395, EC 2.8.1.12). Catalysed by molybdopterin synthase catalytic subunit: Ping_2167.
4. Molybdopterin <=> Adenylated molybdopterin. ATP + Molybdopterin <=> Diphosphate + Adenylated molybdopterin (R09726, EC 2.7.7.75). Catalysed by molybdopterin adenylyltransferase: Ping_2170.
5. Adenylated molybdopterin <=> Molybdoenzyme molybdenum cofactor. Adenylated molybdopterin + Molybdate <=> Molybdoenzyme molybdenum cofactor + AMP + H2O (R09735, EC 2.10.1.1). Catalysed by molybdopterin molybdotransferase: Ping_1477.

## Adenine ribonucleotide biosynthesis, IMP => ADP,ATP (module M00049, complete in this genome)
1. IMP <=> N6-(1,2-Dicarboxyethyl)-AMP. GTP + IMP + L-Aspartate <=> GDP + Orthophosphate + N6-(1,2-Dicarboxyethyl)-AMP (R01135, EC 6.3.4.4). Catalysed by adenylosuccinate synthase: Ping_3234.
2. N6-(1,2-Dicarboxyethyl)-AMP <=> AMP. N6-(1,2-Dicarboxyethyl)-AMP <=> Fumarate + AMP (R01083, EC 4.3.2.2). Catalysed by adenylosuccinate lyase: Ping_0961.
3. AMP <=> ADP. ATP + AMP <=> 2 ADP (R00127, EC 2.7.4.3). Catalysed by adenylate kinase: Ping_0957.
4. ADP <=> ATP. ATP + NDP <=> ADP + Nucleoside triphosphate (R00331, EC 2.7.4.6). Catalysed by nucleoside-diphosphate kinase: Ping_3326.

## Polyamine biosynthesis, arginine => agmatine => putrescine => spermidine (module M00133, complete in this genome)
1. L-Arginine <=> Agmatine. L-Arginine <=> Agmatine + CO2 (R00566, EC 4.1.1.19). Catalysed by arginine decarboxylase: Ping_0861.
2. Agmatine <=> Putrescine. Agmatine + H2O <=> Putrescine + Urea (R01157, EC 3.5.3.11). Catalysed by agmatinase: Ping_0860.
3. New starting compound: S-Adenosyl-L-methionine <=> S-Adenosylmethioninamine. S-Adenosyl-L-methionine + H+ <=> S-Adenosylmethioninamine + CO2 (R00178, EC 4.1.1.50). Catalysed by S-adenosylmethionine decarboxylase: Ping_0374.
4. S-Adenosylmethioninamine + Putrescine <=> Spermidine. S-Adenosylmethioninamine + Putrescine <=> 5'-Methylthioadenosine + Spermidine (R01920, EC 2.5.1.16). Catalysed by spermidine synthase: Ping_0906.

## CMP-KDO biosynthesis, ribulose-5P => CMP-KDO (module M00063, complete in this genome)
1. D-Ribulose 5-phosphate <=> D-Arabinose 5-phosphate. D-Arabinose 5-phosphate <=> D-Ribulose 5-phosphate (R01530, EC 5.3.1.13). Catalysed by arabinose-5-phosphate isomerase: Ping_0617.
2. D-Arabinose 5-phosphate <=> 3-Deoxy-D-manno-octulosonate 8-phosphate. 3-Deoxy-D-manno-octulosonate 8-phosphate + Orthophosphate <=> Phosphoenolpyruvate + D-Arabinose 5-phosphate + H2O (R03254, EC 2.5.1.55). Catalysed by 2-dehydro-3-deoxyphosphooctonate aldolase (KDO 8-P synthase): Ping_1611.
3. 3-Deoxy-D-manno-octulosonate 8-phosphate <=> 3-Deoxy-D-manno-octulosonate. 3-Deoxy-D-manno-octulosonate 8-phosphate + H2O <=> 3-Deoxy-D-manno-octulosonate + Orthophosphate (R03350, EC 3.1.3.45). Catalysed by 3-deoxy-D-manno-octulosonate 8-phosphate phosphatase (KDO 8-P phosphatase): Ping_2888.
4. 3-Deoxy-D-manno-octulosonate <=> CMP-3-deoxy-D-manno-octulosonate. CTP + 3-Deoxy-D-manno-octulosonate <=> Diphosphate + CMP-3-deoxy-D-manno-octulosonate (R03351, EC 2.7.7.38). Catalysed by 3-deoxy-manno-octulosonate cytidylyltransferase (CMP-KDO synthetase): Ping_0903.

## Histidine degradation, histidine => N-formiminoglutamate => glutamate (module M00045, complete in this genome)
1. L-Histidine <=> Urocanate. L-Histidine <=> Urocanate + Ammonia (R01168, EC 4.3.1.3). Catalysed by histidine ammonia-lyase: Ping_1029.
2. Urocanate <=> 4-Imidazolone-5-propanoate. 4-Imidazolone-5-propanoate <=> Urocanate + H2O (R02914, EC 4.2.1.49). Catalysed by urocanate hydratase: Ping_1030.
3. 4-Imidazolone-5-propanoate <=> N-Formimino-L-glutamate. 4-Imidazolone-5-propanoate + H2O <=> N-Formimino-L-glutamate (R02288, EC 3.5.2.7). Catalysed by imidazolonepropionase: Ping_1032.
4. N-Formimino-L-glutamate <=> N-Formyl-L-glutamate. Reaction R02286. No gene is listed for this step.
5. N-Formyl-L-glutamate <=> L-Glutamate. Reaction R00525. No gene is listed for this step.
  Alternative to steps 4-5: N-Formimino-L-glutamate <=> L-Glutamate. N-Formimino-L-glutamate + H2O <=> L-Glutamate + Formamide (R02285, EC 3.5.3.8). Catalysed by formiminoglutamase: Ping_1031.

## Assimilatory sulfate reduction, sulfate => H2S (module M00176, complete in this genome)
1. Sulfate <=> Adenylyl sulfate. ATP + Sulfate <=> Diphosphate + Adenylyl sulfate (R00529, EC 2.7.7.4). Catalysed by sulfate adenylyltransferase subunit 1: Ping_0798; sulfate adenylyltransferase subunit 2: Ping_0796.
2. Adenylyl sulfate <=> 3'-Phosphoadenylyl sulfate. ATP + Adenylyl sulfate <=> ADP + 3'-Phosphoadenylyl sulfate (R00509, EC 2.7.1.25). Catalysed by adenylylsulfate kinase: Ping_0800.
3. 3'-Phosphoadenylyl sulfate <=> Sulfite. Thioredoxin + 3'-Phosphoadenylyl sulfate <=> Thioredoxin disulfide + Sulfite + Adenosine 3',5'-bisphosphate (R02021, EC 1.8.4.8). Catalysed by phosphoadenosine phosphosulfate reductase: Ping_3436.
4. Sulfite <=> Hydrogen sulfide. Hydrogen sulfide + 3 NADP+ + 3 H2O <=> Sulfite + 3 NADPH + 3 H+ (R00858, EC 1.8.1.2). Catalysed by sulfite reductase (NADPH) flavoprotein alpha-component: Ping_0272, Ping_3434; sulfite reductase (NADPH) hemoprotein beta-component: Ping_3435.

## Glycine cleavage system (module M00621, complete in this genome)
1. Glycine + Lipoylprotein <=> [Protein]-S8-aminomethyldihydrolipoyllysine + CO2 (R03425, EC 1.4.4.2). Catalysed by glycine cleavage system P protein (glycine dehydrogenase): Ping_2729.
2. [Protein]-S8-aminomethyldihydrolipoyllysine + Tetrahydrofolate <=> Dihydrolipoylprotein + 5,10-Methylenetetrahydrofolate + Ammonia (R04125, EC 2.1.2.10). Catalysed by glycine cleavage system T protein (aminomethyltransferase): Ping_2726.
3. Dihydrolipoylprotein <=> Lipoylprotein. Dihydrolipoylprotein + NAD+ <=> Lipoylprotein + NADH + H+ (R03815, EC 1.8.1.4). Catalysed by dihydrolipoyl dehydrogenase: Ping_2779, Ping_2925, Ping_3471.
4. From the substrate of step 2: Glycine + Tetrahydrofolate <=> Ammonia + 5,10-Methylenetetrahydrofolate. Glycine + Tetrahydrofolate + NAD+ <=> 5,10-Methylenetetrahydrofolate + Ammonia + CO2 + NADH + H+ (R01221, EC 1.4.1.27). Catalysed by glycine cleavage system P protein (glycine dehydrogenase): Ping_2729; dihydrolipoyl dehydrogenase: Ping_2779, Ping_2925, Ping_3471; glycine cleavage system T protein (aminomethyltransferase): Ping_2726; glycine cleavage system H protein: Ping_2728.

## Galactose degradation, Leloir pathway, galactose => alpha-D-glucose-1P (module M00632, complete in this genome)
1. D-Galactose <=> alpha-D-Galactose (R10619, EC 5.1.3.3). Catalysed by aldose 1-epimerase: Ping_2018, Ping_2506.
2. alpha-D-Galactose <=> alpha-D-Galactose 1-phosphate. ATP + alpha-D-Galactose <=> ADP + alpha-D-Galactose 1-phosphate (R01092, EC 2.7.1.6). Catalysed by galactokinase: Ping_2017.
3. alpha-D-Galactose 1-phosphate + UDP-glucose <=> UDP-alpha-D-galactose + D-Glucose 1-phosphate. UDP-glucose + alpha-D-Galactose 1-phosphate <=> D-Glucose 1-phosphate + UDP-alpha-D-galactose (R00955, EC 2.7.7.12). Catalysed by UDPglucose--hexose-1-phosphate uridylyltransferase: Ping_2016.
4. UDP-alpha-D-galactose <=> UDP-glucose. UDP-glucose <=> UDP-alpha-D-galactose (R00291, EC 5.1.3.2). Catalysed by UDP-glucose 4-epimerase: Ping_2015, Ping_3477.

## Leucine biosynthesis, 2-oxoisovalerate => 2-oxoisocaproate (module M00432, complete in this genome)
1. 3-Methyl-2-oxobutanoic acid + Acetyl-CoA <=> alpha-Isopropylmalate. alpha-Isopropylmalate + CoA <=> Acetyl-CoA + 3-Methyl-2-oxobutanoic acid + H2O (R01213, EC 2.3.3.13). Catalysed by 2-isopropylmalate synthase: Ping_0216, Ping_3353.
2. alpha-Isopropylmalate => (2R,3S)-3-Isopropylmalate. alpha-Isopropylmalate <=> 2-Isopropylmaleate + H2O (R03968, EC 4.2.1.33). Catalysed by 3-isopropylmalate/(R)-2-methylmalate dehydratase large subunit: Ping_1669; 3-isopropylmalate/(R)-2-methylmalate dehydratase small subunit: Ping_1670. Then: (2R,3S)-3-Isopropylmalate <=> 2-Isopropylmaleate + H2O (R04001, EC 4.2.1.33). Catalysed by 3-isopropylmalate/(R)-2-methylmalate dehydratase large subunit: Ping_1669; 3-isopropylmalate/(R)-2-methylmalate dehydratase small subunit: Ping_1670.
3. (2R,3S)-3-Isopropylmalate <=> 4-Methyl-2-oxopentanoate. (2R,3S)-3-Isopropylmalate + NAD+ <=> (2S)-2-Isopropyl-3-oxosuccinate + NADH + H+ (R04426, EC 1.1.1.85). Catalysed by 3-isopropylmalate dehydrogenase: Ping_2229. Then: 4-Methyl-2-oxopentanoate + CO2 <=> (2S)-2-Isopropyl-3-oxosuccinate (R01652). Non-enzymatic.

## dTDP-L-Rha biosynthesis, Glc-1P => dTDP-L-Rha (module M00793, complete in this genome)
1. D-Glucose 1-phosphate <=> dTDP-glucose. dTTP + D-Glucose 1-phosphate <=> Diphosphate + dTDP-glucose (R02328, EC 2.7.7.24). Catalysed by glucose-1-phosphate thymidylyltransferase: Ping_3464.
2. dTDP-glucose <=> dTDP-4-oxo-6-deoxy-D-glucose. dTDP-glucose <=> dTDP-4-oxo-6-deoxy-D-glucose + H2O (R06513, EC 4.2.1.46). Catalysed by dTDP-glucose 4,6-dehydratase: Ping_3465.
3. dTDP-4-oxo-6-deoxy-D-glucose <=> dTDP-4-dehydro-beta-L-rhamnose (R06514, EC 5.1.3.13). Catalysed by dTDP-4-dehydrorhamnose 3,5-epimerase: Ping_3462.
4. dTDP-4-dehydro-beta-L-rhamnose <=> dTDP-L-rhamnose. dTDP-L-rhamnose + NADP+ <=> dTDP-4-dehydro-beta-L-rhamnose + NADPH + H+ (R02777, EC 1.1.1.133). Catalysed by dTDP-4-dehydrorhamnose reductase: Ping_0790, Ping_3463.

## Glycogen biosynthesis, glucose-1P => glycogen/starch (module M00854, complete in this genome)
1. D-Glucose 1-phosphate <=> UDP-glucose. UTP + D-Glucose 1-phosphate <=> Diphosphate + UDP-glucose (R00289, EC 2.7.7.9). Catalysed by UTP--glucose-1-phosphate uridylyltransferase: Ping_1064.
2. UDP-glucose <=> Amylose. Reaction R00292. No gene is listed for this step.
3. From the substrate of step 1: D-Glucose 1-phosphate <=> ADP-glucose. ATP + D-Glucose 1-phosphate <=> Diphosphate + ADP-glucose (R00948, EC 2.7.7.27). Catalysed by glucose-1-phosphate adenylyltransferase: Ping_0299, Ping_1296, Ping_3033, Ping_3034.
4. ADP-glucose <=> Amylose. ADP-glucose + Amylose <=> ADP + Amylose (R02421, EC 2.4.1.21). Catalysed by starch synthase: Ping_2348, Ping_3035.
5. Amylose <=> Starch (R02110, EC 2.4.1.18). Catalysed by 1,4-alpha-glucan branching enzyme: Ping_2364.

## Lipoic acid biosynthesis, plants and bacteria, octanoyl-ACP => dihydrolipoyl-E2/H (module M00881, complete in this genome)
1. Octanoyl-[acp] <=> [Lipoyl-carrier protein E2]-N6-octanoyl-L-lysine. Octanoyl-[acp] + Lipoyl-carrier protein E2 <=> [Lipoyl-carrier protein E2]-N6-octanoyl-L-lysine + Acyl-carrier protein (R12427, EC 2.3.1.181). Catalysed by lipoyl(octanoyl) transferase: Ping_3029.
